AGORA 1.03 Lactobacillus gasseri ATCC 33323: Terpenoid backbone biosynthesis
Organism: Lactobacillus gasseri ATCC 33323
6 reactions and 5 genes.

reaction | equation | compartment | EC | gene rule | PMID
1-deoxy-D-xylulose 5-phosphate synthase | Glyceraldehyde 3-phosphate + H+ + pyruvate => CO2 + 1-deoxy-D-xylulose 5-phosphate | cytosol | 2.2.1.7 | 324831.17.peg.343 or 324831.17.peg.342 | -
geranylgeranyltranstransferase | 2-trans,6-trans,10-trans-geranylgeranyl diphosphate(3-) + Isopentenyl diphosphate => all-trans-Pentaprenyl diphosphate + Diphosphate | cytosol | 2.5.1.81 | 324831.17.peg.744 or 324831.17.peg.345 | -
trans-pentaprenyltranstransferase | Isopentenyl diphosphate + all-trans-Pentaprenyl diphosphate => all-trans-Hexaprenyl diphosphate + Diphosphate | cytosol | 2.5.1.- | 324831.17.peg.744 or 324831.17.peg.345 | -
trans-hexaprenyltranstransferase | all-trans-Hexaprenyl diphosphate + Isopentenyl diphosphate => all-trans-Heptaprenyl diphosphate + Diphosphate | cytosol | 2.5.1.- | (324831.17.peg.345) or 324831.17.peg.744 | -
all-trans-Heptaprenyltransferase | all-trans-Heptaprenyl diphosphate + Isopentenyl diphosphate => all-trans-Octaprenyl diphosphate + Diphosphate | cytosol | - | 324831.17.peg.744 | -
di-trans,poly-cis-Decaprenyl-diphosphate:isopentenyl-diphosphate | 7 Isopentenyl diphosphate + trans,trans,cis-Geranylgeranyl diphosphate => 7 Diphosphate + Undecaprenyl diphosphate | cytosol | - | 324831.17.peg.795 | -

Genes: 324831.17.peg.343, 324831.17.peg.342, 324831.17.peg.744, 324831.17.peg.345, 324831.17.peg.795